Cardiolipin Biosynthesis CL(18:2(9Z,12Z)/18:3(9Z,12Z,15Z)/20:4(5Z,8Z,11Z,14Z)/20:4(5Z,8Z,11Z,14Z)) (SMP0085355, PW086373)

Organism: Caenorhabditis elegans
Category: Metabolite Pathway / Metabolic

Summary:
Cardiolipin (CL) is an important component of the inner mitochondrial membrane where it constitutes about 20% of the total lipid composition. It is essential for the optimal function of numerous enzymes that are involved in mitochondrial energy metabolism (Wikipedia). Cardiolipin biosynthesis occurs mainly in the mitochondria, but there also exists an alternative synthesis route for CDP-diacylglycerol that takes place in the endoplasmic reticulum. This second route may supplement this pathway. All membrane-localized enzymes are coloured dark green in the image. First, dihydroxyacetone phosphate (or glycerone phosphate) from glycolysis is used by the cytosolic enzyme glycerol-3-phosphate dehydrogenase [NAD(+)] to synthesize sn-glycerol 3-phosphate. Second, the mitochondrial outer membrane enzyme glycerol-3-phosphate acyltransferase esterifies an acyl-group to the sn-1 position of sn-glycerol 3-phosphate to form 1-acyl-sn-glycerol 3-phosphate (lysophosphatidic acid or LPA). Third, the enzyme 1-acyl-sn-glycerol-3-phosphate acyltransferase converts LPA into phosphatidic acid (PA or 1,2-diacyl-sn-glycerol 3-phosphate) by esterifying an acyl-group to the sn-2 position of the glycerol backbone. PA is then transferred to the inner mitochondrial membrane to continue cardiolipin synthesis. Fourth, magnesium-dependent phosphatidate cytidylyltransferase catalyzes the conversion of PA into CDP-diacylglycerol. Fifth, CDP-diacylglycerol--glycerol-3-phosphate 3-phosphatidyltransferase synthesizes phosphatidylglycerophosphate (PGP). Sixth, phosphatidylglycerophosphatase and protein-tyrosine phosphatase dephosphorylates PGP to form phosphatidylglycerol (PG). Last, cardiolipin synthase catalyzes the synthesis of cardiolipin by transferring a phosphatidyl group from a second CDP-diacylglycerol to PG.

Proteins:
Probable glycerol-3-phosphate dehydrogenase 2 (gpdh-2, P34517); Probable cardiolipin synthase (CMP-forming) (crls-1, O01916); Uncharacterized protein (F13D11.3, Q19388); CDP-diacylglycerol--glycerol-3-phosphate 3-phosphatidyltransferase (pgs-1, Q9BL79); Phosphatidate cytidylyltransferase (cdgs-1, P53439); Putative 1-acyl-sn-glycerol-3-phosphate acyltransferase acl-1 (acl-1, Q93841); Probable glycerol-3-phosphate acyltransferase, mitochondrial (acl-6, Q22949)

Metabolites:
CDP-DG(18:2(9Z,12Z)/18:3(9Z,12Z,15Z)); CDP-DG(20:4(5Z,8Z,11Z,14Z)/20:4(5Z,8Z,11Z,14Z)); CL(18:2(9Z,12Z)/18:3(9Z,12Z,15Z)/20:4(5Z,8Z,11Z,14Z)/20:4(5Z,8Z,11Z,14Z)); Coenzyme A; Cytidine monophosphate; Cytidine triphosphate; Dihydroxyacetone phosphate; Glycerol 3-phosphate; Hydrogen Ion; LPA(18:2(9Z,12Z)/0:0); Linoleoyl-CoA; NAD; NADH; PA(18:2(9Z,12Z)/18:3(9Z,12Z,15Z)); PG(18:2(9Z,12Z)/18:3(9Z,12Z,15Z)); PGP(18:2(9Z,12Z)/18:3(9Z,12Z,15Z)); Phosphate; Pyrophosphate; Water; alpha-Linolenoyl-CoA

Steps:
1. NADH + Dihydroxyacetone phosphate + Hydrogen Ion => NAD + Glycerol 3-phosphate; catalysed by Glycerol-3-phosphate dehydrogenase [NAD(+)], cytoplasmic (gpdh-2)
2. Linoleoyl-CoA + Glycerol 3-phosphate => Coenzyme A + LPA(18:2(9Z,12Z)/0:0); catalysed by Probable glycerol-3-phosphate acyltransferase, mitochondrial (acl-6)
3. alpha-Linolenoyl-CoA + LPA(18:2(9Z,12Z)/0:0) => Coenzyme A + PA(18:2(9Z,12Z)/18:3(9Z,12Z,15Z)); catalysed by Putative 1-acyl-sn-glycerol-3-phosphate acyltransferase acl-1 (acl-1)
4. Transport: PA(18:2(9Z,12Z)/18:3(9Z,12Z,15Z)) [Mitochondrial Outer Membrane] => PA(18:2(9Z,12Z)/18:3(9Z,12Z,15Z)) [Mitochondrial Inner Membrane]
5. PA(18:2(9Z,12Z)/18:3(9Z,12Z,15Z)) + Cytidine triphosphate => CDP-DG(18:2(9Z,12Z)/18:3(9Z,12Z,15Z)) + Pyrophosphate; catalysed by Phosphatidate cytidylyltransferase (cdgs-1); EC 2.7.7.41
6. CDP-DG(18:2(9Z,12Z)/18:3(9Z,12Z,15Z)) + Glycerol 3-phosphate => Cytidine monophosphate + PGP(18:2(9Z,12Z)/18:3(9Z,12Z,15Z)); catalysed by CDP-diacylglycerol--glycerol-3-phosphate 3-phosphatidyltransferase (pgs-1); EC 2.7.8.5
7. Water + PGP(18:2(9Z,12Z)/18:3(9Z,12Z,15Z)) => PG(18:2(9Z,12Z)/18:3(9Z,12Z,15Z)) + Phosphate; catalysed by Uncharacterized protein (F13D11.3)
8. PG(18:2(9Z,12Z)/18:3(9Z,12Z,15Z)) + CDP-DG(20:4(5Z,8Z,11Z,14Z)/20:4(5Z,8Z,11Z,14Z)) => CL(18:2(9Z,12Z)/18:3(9Z,12Z,15Z)/20:4(5Z,8Z,11Z,14Z)/20:4(5Z,8Z,11Z,14Z)) + Cytidine monophosphate; catalysed by Probable cardiolipin synthase (CMP-forming) (crls-1)

Linked pathways:
Glycolysis via Dihydroxyacetone phosphate

References:
PMID 22409430, PMID 28978773, PMID 26121959, PMID 7906398, PMID 9851916, PMID 24449268